Cardiolipin Biosynthesis CL(10:0/10:0/10:0/a-21:0) (SMP0175294)

Organism: Homo sapiens
Category: Metabolic

Description:
Cardiolipin (CL) is an important component of the inner mitochondrial membrane where it constitutes about 20% of the total lipid composition. It is essential for the optimal function of numerous enzymes that are involved in mitochondrial energy metabolism (Wikipedia). Cardiolipin biosynthesis occurs mainly in the mitochondria, but there also exists an alternative synthesis route for CDP-diacylglycerol that takes place in the endoplasmic reticulum. This second route may supplement this pathway. All membrane-localized enzymes are coloured dark green in the image. First, dihydroxyacetone phosphate (or glycerone phosphate) from glycolysis is used by the cytosolic enzyme glycerol-3-phosphate dehydrogenase [NAD(+)] to synthesize sn-glycerol 3-phosphate. Second, the mitochondrial outer membrane enzyme glycerol-3-phosphate acyltransferase esterifies an acyl-group to the sn-1 position of sn-glycerol 3-phosphate to form 1-acyl-sn-glycerol 3-phosphate (lysophosphatidic acid or LPA). Third, the enzyme 1-acyl-sn-glycerol-3-phosphate acyltransferase converts LPA into phosphatidic acid (PA or 1,2-diacyl-sn-glycerol 3-phosphate) by esterifying an acyl-group to the sn-2 position of the glycerol backbone. PA is then transferred to the inner mitochondrial membrane to continue cardiolipin synthesis. Fourth, magnesium-dependent phosphatidate cytidylyltransferase catalyzes the conversion of PA into CDP-diacylglycerol. Fifth, CDP-diacylglycerol--glycerol-3-phosphate 3-phosphatidyltransferase synthesizes phosphatidylglycerophosphate (PGP). Sixth, phosphatidylglycerophosphatase and protein-tyrosine phosphatase dephosphorylates PGP to form phosphatidylglycerol (PG). Last, cardiolipin synthase catalyzes the synthesis of cardiolipin by transferring a phosphatidyl group from a second CDP-diacylglycerol to PG. It requires a divalent metal cation cofactor.

Reactions among these elements:
1. Dihydroxyacetone phosphate + NADH => Glycerol 3-phosphate + NAD; enzyme: Glycerol-3-phosphate dehydrogenase [NAD(+)], cytoplasmic (GPD1)
2. Decanoyl-CoA + Glycerol 3-phosphate => Coenzyme A + LysoPA(10:0/0:0); enzyme: Glycerol-3-phosphate acyltransferase (GPAM), glycerol-3-phosphate acyltransferase
3. LysoPA(10:0/0:0) + Decanoyl-CoA => Coenzyme A + PA(10:0/10:0); enzyme: 1-Acyl-sn-glycerol-3-phosphate acyltransferase epsilon

Proteins:
Glycerol-3-phosphate dehydrogenase [NAD(+)], cytoplasmic (GPD1, P21695); 1-Acyl-sn-glycerol-3-phosphate acyltransferase epsilon (AGPAT5, Q9NUQ2); Phosphatidate cytidylyltransferase 2 (CDS2, O95674); CDP-diacylglycerol--glycerol-3-phosphate 3-phosphatidyltransferase, mitochondrial (PGS1, Q32NB8); Phosphatidylglycerophosphatase and protein-tyrosine phosphatase 1 (PTPMT1, Q8WUK0); Cardiolipin synthase (CRLS1, Q9UJA2)

Metabolites:
CDP-DG(10:0/10:0); Cytidine monophosphate; Cytidine triphosphate; Decanoyl-CoA; Dihydroxyacetone phosphate; Glycerol 3-phosphate; LysoPA(10:0/0:0); NAD; NADH; PA(10:0/10:0); PG(16:0/16:0); PGP(10:0/10:0)

References:
PMID 16678169, PMID 21173190, PMID 22409430, PMID 18238778, PMID 16460752, PMID 24549054, PMID 7772607, PMID 14702039, PMID 17974005